Microbial metabolism in diverse environments - Vibrio parahaemolyticus UCM-V493 (part 2 of 2)
KEGG pathway vph01120
Organism: Vibrio parahaemolyticus UCM-V493 (Prokaryotes > Bacteria > other Gammaproteobacteria > Vibrio)
The steps and any description are KEGG's general ones. This genome's genes are matched to them by orthology.

[Further reactions]
- Glycolate <=> Glyoxylate. Glycolate + NAD+ <=> Glyoxylate + NADH + H+ (R00717, EC 1.1.1.29). Catalysed by glycerate dehydrogenase: VPUCM_2778.
- Fumarate + Acetoacetate <=> 4-Fumarylacetoacetate. Acetoacetate + Fumarate <=> 4-Fumarylacetoacetate + H2O (R01364, EC 3.7.1.2). Catalysed by fumarylacetoacetate (FAA) hydrolase: VPUCM_1873.
- (S)-Malate <=> Glyoxylate. (S)-Malate + CoA <=> Acetyl-CoA + H2O + Glyoxylate (R00472, EC 2.3.3.9). Catalysed by malate synthase: VPUCM_0569, VPUCM_20194.
- Pyruvate <=> Phosphoenolpyruvate. ATP + Pyruvate <=> ADP + Phosphoenolpyruvate (R00200, EC 2.7.1.40). Catalysed by pyruvate kinase: VPUCM_0377, VPUCM_20726, VPUCM_2112.
- Phosphonoacetaldehyde <=> Acetaldehyde. Phosphonoacetaldehyde + H2O <=> Acetaldehyde + Orthophosphate (R00747, EC 3.11.1.1). Catalysed by phosphonoacetaldehyde hydrolase: VPUCM_20226.
- Pyruvate <=> Acetyl-CoA. Pyruvate + CoA + NAD+ <=> Acetyl-CoA + CO2 + NADH + H+ (R00209, EC 1.2.1.104). Catalysed by pyruvate dehydrogenase E1 component: VPUCM_2605; dihydrolipoyl dehydrogenase: VPUCM_2603; pyruvate dehydrogenase E2 component (dihydrolipoyllysine-residue acetyltransferase): VPUCM_2604.
- Pyruvate <=> Acetyl-CoA. Acetyl-CoA + Formate <=> CoA + Pyruvate (R00212, EC 2.3.1.54). Catalysed by formate C-acetyltransferase: VPUCM_1106.
- Succinate semialdehyde <=> Succinate. Succinate semialdehyde + NAD+ + H2O <=> Succinate + NADH + H+ (R00713, EC 1.2.1.16). Catalysed by succinate-semialdehyde dehydrogenase / glutarate-semialdehyde dehydrogenase: VPUCM_1853, VPUCM_2712.
- Succinate semialdehyde <=> Succinate. Succinate semialdehyde + NADP+ + H2O <=> Succinate + NADPH + H+ (R00714, EC 1.2.1.16, 1.2.1.79). Catalysed by succinate-semialdehyde dehydrogenase / glutarate-semialdehyde dehydrogenase: VPUCM_1853, VPUCM_2712.
- L-Glutamate <=> L-Glutamine. 2 L-Glutamate + NADP+ <=> L-Glutamine + 2-Oxoglutarate + NADPH + H+ (R00114, EC 1.4.1.13). Catalysed by glutamate synthase (NADPH) large chain: VPUCM_0474, VPUCM_0476; glutamate synthase (NADPH) small chain: VPUCM_0473, VPUCM_0475.
- L-Glutamate <=> 2-Oxoglutarate. L-Glutamate + NAD+ + H2O <=> 2-Oxoglutarate + Ammonia + NADH + H+ (R00243, EC 1.4.1.2). Catalysed by glutamate dehydrogenase: VPUCM_1680.
- 2-Oxoglutarate <=> Succinyl-CoA. 2-Oxoglutarate + CoA + NAD+ <=> Succinyl-CoA + CO2 + NADH + H+ (R08549, EC 1.2.1.105). Catalysed by 2-oxoglutarate dehydrogenase E1 component: VPUCM_2377; dihydrolipoyl dehydrogenase: VPUCM_2603; 2-oxoglutarate dehydrogenase E2 component (dihydrolipoamide succinyltransferase): VPUCM_2376.
- 4-Aminobutanoate <=> Succinate semialdehyde. 4-Aminobutanoate + 2-Oxoglutarate <=> Succinate semialdehyde + L-Glutamate (R01648, EC 2.6.1.19). Catalysed by 4-aminobutyrate aminotransferase / (S)-3-amino-2-methylpropionate transaminase / 5-aminovalerate transaminase: VPUCM_1852.
- L-Glutamate <=> L-Glutamyl-tRNA(Glu). tRNA(Glu) + L-Glutamate + ATP <=> L-Glutamyl-tRNA(Glu) + Diphosphate + AMP (R05578, EC 6.1.1.17). Catalysed by glutamyl-tRNA synthetase: VPUCM_2462.
- L-Glutamyl-tRNA(Glu) <=> (S)-4-Amino-5-oxopentanoate. L-Glutamyl-tRNA(Glu) + NADPH + H+ <=> (S)-4-Amino-5-oxopentanoate + tRNA(Glu) + NADP+ (R04109, EC 1.2.1.70). Catalysed by glutamyl-tRNA reductase: VPUCM_2481.
- (S)-4-Amino-5-oxopentanoate <=> 5-Aminolevulinate. 5-Aminolevulinate <=> (S)-4-Amino-5-oxopentanoate (R02272, EC 5.4.3.8). Catalysed by glutamate-1-semialdehyde 2,1-aminomutase: VPUCM_2563.
- 5-Aminolevulinate <=> Porphobilinogen. 2 5-Aminolevulinate <=> Porphobilinogen + 2 H2O (R00036, EC 4.2.1.24). Catalysed by porphobilinogen synthase: VPUCM_0099.
- Porphobilinogen <=> Hydroxymethylbilane. 4 Porphobilinogen + H2O <=> Hydroxymethylbilane + 4 Ammonia (R00084, EC 2.5.1.61). Catalysed by hydroxymethylbilane synthase: VPUCM_3072.
- Hydroxymethylbilane <=> Uroporphyrinogen III. Hydroxymethylbilane <=> Uroporphyrinogen III + H2O (R03165, EC 4.2.1.75). Catalysed by uroporphyrinogen-III synthase: VPUCM_3073.
- Uroporphyrinogen III <=> Precorrin 2. 2 S-Adenosyl-L-methionine + Uroporphyrinogen III <=> 2 S-Adenosyl-L-homocysteine + Precorrin 2 (R03194, EC 2.1.1.107). Catalysed by uroporphyrin-III C-methyltransferase: VPUCM_0317, VPUCM_20869, VPUCM_20970; uroporphyrin-III C-methyltransferase: VPUCM_3074.
- Isocitrate <=> Glyoxylate. Isocitrate <=> Succinate + Glyoxylate (R00479, EC 4.1.3.1). Catalysed by isocitrate/methylisocitrate lyase: VPUCM_0570.
- 3-Phospho-D-glycerate <=> 3-Phosphonooxypyruvate. 3-Phospho-D-glycerate + NAD+ <=> 3-Phosphonooxypyruvate + NADH + H+ (R01513, EC 1.1.1.95). Catalysed by D-3-phosphoglycerate dehydrogenase / 2-oxoglutarate reductase: VPUCM_2675.
- Glycerone phosphate <=> Methylglyoxal. Glycerone phosphate <=> Methylglyoxal + Orthophosphate (R01016, EC 4.2.3.3). Catalysed by methylglyoxal synthase: VPUCM_20619.
- D-Ribose 5-phosphate <=> 5-Phospho-alpha-D-ribose 1-diphosphate. ATP + D-Ribose 5-phosphate <=> AMP + 5-Phospho-alpha-D-ribose 1-diphosphate (R01049, EC 2.7.6.1). Catalysed by ribose-phosphate pyrophosphokinase: VPUCM_2484.
- Glutaconyl-1-CoA <=> Crotonoyl-CoA. Glutaconyl-1-CoA <=> Crotonoyl-CoA + CO2 (R03028, EC 1.3.8.6, 7.2.4.5). Catalysed by carboxybiotin decarboxylase: VPUCM_2629.
- L-Serine <=> O-Acetyl-L-serine. L-Serine + Acetyl-CoA <=> O-Acetyl-L-serine + CoA (R00586, EC 2.3.1.30). Catalysed by serine O-acetyltransferase: VPUCM_0198, VPUCM_2931.
- Hydrogen sulfide + O-Acetyl-L-serine <=> Acetate + L-Cysteine. O-Acetyl-L-serine + Hydrogen sulfide <=> L-Cysteine + Acetate (R00897, EC 2.5.1.47). Catalysed by cysteine synthase: VPUCM_2431.
- L-Serine <=> 5,10-Methylenetetrahydromethanopterin. L-Serine + 5,6,7,8-Tetrahydromethanopterin <=> 5,10-Methylenetetrahydromethanopterin + Glycine + H2O (R09099, EC 2.1.2.1). Catalysed by glycine hydroxymethyltransferase: VPUCM_20706, VPUCM_2507.
- 2-Phospho-D-glycerate <=> 3-Phospho-D-glycerate (R01518, EC 5.4.2.12). Catalysed by 2,3-bisphosphoglycerate-independent phosphoglycerate mutase: VPUCM_2926.
- alpha-D-Glucose 6-phosphate <=> beta-D-Fructose 6-phosphate (R02740, EC 5.3.1.9). Catalysed by glucose-6-phosphate isomerase: VPUCM_2834.
- Homogentisate <=> 4-Maleylacetoacetate. Homogentisate + Oxygen <=> 4-Maleylacetoacetate (R02519, EC 1.13.11.5). Catalysed by homogentisate 1,2-dioxygenase: VPUCM_1874.
- 4-Maleylacetoacetate <=> 4-Fumarylacetoacetate (R03181, EC 5.2.1.2). Catalysed by maleylacetoacetate isomerase: VPUCM_1872.
- 4-Hydroxybenzoate <=> Phenol. 4-Hydroxybenzoate <=> Phenol + CO2 (R01238, EC 4.1.1.61). Catalysed by flavin prenyltransferase: VPUCM_0338.
- 3,4-Dihydroxybenzoate <=> 3-Carboxy-cis,cis-muconate. 3,4-Dihydroxybenzoate + Oxygen <=> 3-Carboxy-cis,cis-muconate (R01631, EC 1.13.11.3). Catalysed by protocatechuate 3,4-dioxygenase, beta subunit: VPUCM_20997.
- Formate <=> CO2. Formate + NAD+ <=> H+ + CO2 + NADH (R00519, EC 1.17.1.9). Catalysed by formate dehydrogenase major subunit: VPUCM_1607, VPUCM_21155; formate dehydrogenase iron-sulfur subunit: VPUCM_1608; formate dehydrogenase subunit gamma: VPUCM_1609.
- S-(Hydroxymethyl)glutathione <=> S-Formylglutathione. S-(Hydroxymethyl)glutathione + NAD+ <=> S-Formylglutathione + NADH + H+ (R06983, EC 1.1.1.284). Catalysed by S-(hydroxymethyl)glutathione dehydrogenase / alcohol dehydrogenase: VPUCM_20065.
- S-Formylglutathione <=> Formate. S-Formylglutathione + H2O <=> Formate + Glutathione (R00527, EC 3.1.2.12). Catalysed by S-formylglutathione hydrolase: VPUCM_20064.
- Methylamine <=> N-Methyl-L-glutamate. Methylamine + L-Glutamate <=> Ammonia + N-Methyl-L-glutamate (R01586, EC 2.1.1.21). Catalysed by methylamine---glutamate N-methyltransferase subunit C: VPUCM_20666.
- D-Gluconic acid <=> 6-Phospho-D-gluconate. ATP + D-Gluconic acid <=> ADP + 6-Phospho-D-gluconate (R01737, EC 2.7.1.12). Catalysed by gluconokinase: VPUCM_0060.
- 2-Dehydro-3-deoxy-D-gluconate <=> (4S)-4,6-Dihydroxy-2,5-dioxohexanoate. 2-Dehydro-3-deoxy-D-gluconate + NAD+ <=> (4S)-4,6-Dihydroxy-2,5-dioxohexanoate + NADH + H+ (R01542, EC 1.1.1.127). Catalysed by 2-dehydro-3-deoxy-D-gluconate 5-dehydrogenase: VPUCM_20071.
- L-Aspartate 4-semialdehyde <=> (2S,4S)-4-Hydroxy-2,3,4,5-tetrahydrodipicolinate. L-Aspartate 4-semialdehyde + Pyruvate <=> (2S,4S)-4-Hydroxy-2,3,4,5-tetrahydrodipicolinate + H2O (R10147, EC 4.3.3.7). Catalysed by 4-hydroxy-tetrahydrodipicolinate synthase: VPUCM_2359.
- 3-Hydroxypimeloyl-CoA <=> 3-Oxopimeloyl-CoA. 3-Hydroxypimeloyl-CoA + NAD+ <=> 3-Oxopimeloyl-CoA + NADH + H+ (R05305, EC 1.1.1.35). Catalysed by 3-hydroxyacyl-CoA dehydrogenase / enoyl-CoA hydratase / 3-hydroxybutyryl-CoA epimerase: VPUCM_2296; 3-hydroxyacyl-CoA dehydrogenase / enoyl-CoA hydratase / 3-hydroxybutyryl-CoA epimerase / enoyl-CoA isomerase: VPUCM_0029.
- 3-Oxopimeloyl-CoA <=> Glutaryl-CoA. 3-Oxopimeloyl-CoA + CoA <=> Glutaryl-CoA + Acetyl-CoA (R05586, EC 2.3.1.16). Catalysed by acetyl-CoA acyltransferase: VPUCM_0028, VPUCM_2297.
- Ammonia <=> L-Glutamine. ATP + L-Glutamate + Ammonia <=> ADP + Orthophosphate + L-Glutamine (R00253, EC 6.3.1.2). Catalysed by glutamine synthetase: VPUCM_0115.
- Dimethyl sulfide <=> Dimethyl sulfoxide. Dimethyl sulfide + Menaquinone + H2O <=> Dimethyl sulfoxide + Menaquinol (R09501, EC 1.8.5.3). Catalysed by anaerobic dimethyl sulfoxide reductase subunit A: VPUCM_1578; anaerobic dimethyl sulfoxide reductase subunit B: VPUCM_1579; anaerobic dimethyl sulfoxide reductase subunit C: VPUCM_1580.
- 3'-Phosphoadenylyl sulfate <=> Adenylyl sulfate. 3'-Phosphoadenylyl sulfate + H2O <=> Adenylyl sulfate + Orthophosphate (R00508, EC 3.1.3.7). Catalysed by 3'(2'), 5'-bisphosphate nucleotidase: VPUCM_0139.
- O-Succinyl-L-homoserine + Hydrogen sulfide <=> L-Homocysteine + Succinate (R01288, EC 2.5.1.48). Catalysed by cystathionine gamma-synthase: VPUCM_2867.
- Thiosulfate <=> Sulfite. Thiosulfate + Cyanide ion <=> Sulfite + Thiocyanate (R01931, EC 2.8.1.1). Catalysed by thiosulfate/3-mercaptopyruvate sulfurtransferase: VPUCM_2016, VPUCM_20503; thiosulfate sulfurtransferase: VPUCM_3037; thiosulfate sulfurtransferase: VPUCM_20273.
- Thiosulfate <=> Tetrathionate. Tetrathionate + 2 e- <=> 2 Thiosulfate (R10150). Catalysed by tetrathionate reductase subunit A: VPUCM_2086; tetrathionate reductase subunit B: VPUCM_2084; tetrathionate reductase subunit C: VPUCM_2085.
- D-Glucose 1-phosphate <=> UDP-glucose. UTP + D-Glucose 1-phosphate <=> Diphosphate + UDP-glucose (R00289, EC 2.7.7.9). Catalysed by UTP--glucose-1-phosphate uridylyltransferase: VPUCM_0263, VPUCM_2814.
- UDP-glucose <=> UDP-glucuronate. UDP-glucose + H2O + 2 NAD+ <=> UDP-glucuronate + 2 NADH + 2 H+ (R00286, EC 1.1.1.22). Catalysed by UDPglucose 6-dehydrogenase: VPUCM_0262.
- O-Phospho-L-serine <=> L-Serine. O-Phospho-L-serine + H2O <=> L-Serine + Orthophosphate (R00582, EC 3.1.3.3). Catalysed by phosphoserine phosphatase: VPUCM_0812.
- (R)-Lactate <=> Pyruvate. (R)-Lactate + NAD+ <=> Pyruvate + NADH + H+ (R00704, EC 1.1.1.28). Catalysed by D-lactate dehydrogenase (quinone): VPUCM_20890; D-lactate dehydrogenase: VPUCM_20137.
- Ethanol <=> Acetaldehyde. Ethanol + NAD+ <=> Acetaldehyde + NADH + H+ (R00754, EC 1.1.1.1). Catalysed by S-(hydroxymethyl)glutathione dehydrogenase / alcohol dehydrogenase: VPUCM_20065; acetaldehyde dehydrogenase / alcohol dehydrogenase: VPUCM_2224; alcohol dehydrogenase: VPUCM_21077.
- D-Fructose 1-phosphate <=> Glycerone phosphate. D-Fructose 1-phosphate <=> Glycerone phosphate + D-Glyceraldehyde (R02568, EC 4.1.2.13). Catalysed by fructose-bisphosphate aldolase, class II: VPUCM_0787, VPUCM_2681.
- alpha-D-Glucose <=> beta-D-Glucose (R01602, EC 5.1.3.3). Catalysed by aldose 1-epimerase: VPUCM_0843.
- D-Glucose 1-phosphate <=> alpha-D-Glucose 6-phosphate (R00959, EC 5.4.2.2). Catalysed by phosphoglucomutase: VPUCM_2385.
- Butanal <=> Butanoyl-CoA. Butanal + CoA + NAD+ <=> Butanoyl-CoA + NADH + H+ (R01172, EC 1.2.1.10). Catalysed by acetaldehyde dehydrogenase / alcohol dehydrogenase: VPUCM_2224.
- Butanoyl-CoA <=> Crotonoyl-CoA. Butanoyl-CoA + NAD+ <=> Crotonoyl-CoA + NADH + H+ (R01171, EC 1.3.1.44). Catalysed by enoyl-[acyl-carrier protein] reductase / trans-2-enoyl-CoA reductase (NAD+): VPUCM_1986, VPUCM_20776.
- Benzoyl phosphate <=> Benzoate. Benzoyl phosphate + H2O <=> Benzoate + Orthophosphate (R01421, EC 3.6.1.7). Catalysed by acylphosphatase: VPUCM_1703.
- Pyridoxamine <=> Pyridoxal. Pyridoxamine + H2O + Oxygen <=> Pyridoxal + Ammonia + Hydrogen peroxide (R01710, EC 1.4.3.5). Catalysed by pyridoxamine 5'-phosphate oxidase: VPUCM_21534.
- Pyridoxine <=> Pyridoxal. Pyridoxine + Oxygen <=> Pyridoxal + Hydrogen peroxide (R01711, EC 1.4.3.5). Catalysed by pyridoxamine 5'-phosphate oxidase: VPUCM_21534.
- L-Homoserine <=> O-Phospho-L-homoserine. ATP + L-Homoserine <=> ADP + O-Phospho-L-homoserine (R01771, EC 2.7.1.39). Catalysed by homoserine kinase: VPUCM_0486.
- O-Phospho-L-homoserine <=> L-Threonine. O-Phospho-L-homoserine + H2O <=> L-Threonine + Orthophosphate (R01466, EC 4.2.3.1). Catalysed by threonine synthase: VPUCM_0487.
- L-Threonine <=> Glycine. L-Threonine <=> Glycine + Acetaldehyde (R00751, EC 4.1.2.48). Catalysed by threonine aldolase: VPUCM_20895.
- L-Homoserine <=> L-Aspartate 4-semialdehyde. L-Homoserine + NAD+ <=> L-Aspartate 4-semialdehyde + NADH + H+ (R01773, EC 1.1.1.3). Catalysed by bifunctional aspartokinase / homoserine dehydrogenase 1: VPUCM_0485; bifunctional aspartokinase / homoserine dehydrogenase 2: VPUCM_2866.
- L-Homoserine <=> L-Aspartate 4-semialdehyde. L-Homoserine + NADP+ <=> L-Aspartate 4-semialdehyde + NADPH + H+ (R01775, EC 1.1.1.3). Catalysed by bifunctional aspartokinase / homoserine dehydrogenase 1: VPUCM_0485; bifunctional aspartokinase / homoserine dehydrogenase 2: VPUCM_2866.
- L-Homoserine <=> O-Succinyl-L-homoserine. Succinyl-CoA + L-Homoserine <=> CoA + O-Succinyl-L-homoserine (R01777, EC 2.3.1.46). Catalysed by homoserine O-succinyltransferase/O-acetyltransferase: VPUCM_1830.
- Pectate <=> 4-(4-Deoxy-alpha-D-gluc-4-enuronosyl)-D-galacturonate. Pectate <=> 4-(4-Deoxy-alpha-D-gluc-4-enuronosyl)-D-galacturonate + Pectate (R02361, EC 4.2.2.9). Catalysed by pectate disaccharide-lyase: VPUCM_20080.
- 4-(4-Deoxy-alpha-D-gluc-4-enuronosyl)-D-galacturonate <=> 5-Dehydro-4-deoxy-D-glucuronate. 4-(4-Deoxy-alpha-D-gluc-4-enuronosyl)-D-galacturonate <=> 2 5-Dehydro-4-deoxy-D-glucuronate (R04382, EC 4.2.2.6). Catalysed by oligogalacturonide lyase: VPUCM_20082.
- (S)-Lactate <=> Pyruvate. (S)-Lactate + NAD+ <=> Pyruvate + NADH + H+ (R00703, EC 1.1.1.27). Catalysed by L-lactate dehydrogenase: VPUCM_20140.
- Trimethylamine N-oxide <=> Trimethylamine. Trimethylamine + 2 Ferricytochrome c + H2O <=> Trimethylamine N-oxide + 2 Ferrocytochrome c + 2 H+ (R02560, EC 1.7.2.3). Catalysed by trimethylamine-N-oxide reductase (cytochrome c): VPUCM_2053; trimethylamine-N-oxide reductase (cytochrome c): VPUCM_20123.
- N-Succinyl-LL-2,6-diaminoheptanedioate <=> LL-2,6-Diaminoheptanedioate. N-Succinyl-LL-2,6-diaminoheptanedioate + H2O <=> Succinate + LL-2,6-Diaminoheptanedioate (R02734, EC 3.5.1.18). Catalysed by succinyl-diaminopimelate desuccinylase: VPUCM_2355.
- LL-2,6-Diaminoheptanedioate <=> meso-2,6-Diaminoheptanedioate (R02735, EC 5.1.1.7). Catalysed by diaminopimelate epimerase: VPUCM_3067.
- meso-2,6-Diaminoheptanedioate <=> L-Lysine. meso-2,6-Diaminoheptanedioate <=> L-Lysine + CO2 (R00451, EC 4.1.1.20). Catalysed by diaminopimelate decarboxylase: VPUCM_3068.
- D-Fructose <=> D-Fructose 1-phosphate. Protein N(pi)-phospho-L-histidine + D-Fructose <=> Protein histidine + D-Fructose 1-phosphate (R03232, EC 2.7.1.202). Catalysed by fructose PTS system EIIA component: VPUCM_20287; fructose PTS system EIIB component: VPUCM_21255; fructose PTS system EIIBC or EIIC component: VPUCM_20714.
- 2-Carboxy-2,5-dihydro-5-oxofuran-2-acetate <=> 2-Oxo-2,3-dihydrofuran-5-acetate. 2-Carboxy-2,5-dihydro-5-oxofuran-2-acetate <=> 2-Oxo-2,3-dihydrofuran-5-acetate + CO2 (R03470, EC 4.1.1.44). Catalysed by 4-carboxymuconolactone decarboxylase: VPUCM_20537.
- 3-Hydroxy-3-(4-methylpent-3-en-1-yl)glutaryl-CoA <=> 7-Methyl-3-oxo-6-octenoyl-CoA. 3-Hydroxy-3-(4-methylpent-3-en-1-yl)glutaryl-CoA <=> 7-Methyl-3-oxo-6-octenoyl-CoA + Acetate (R08090, EC 4.1.3.4). Catalysed by hydroxymethylglutaryl-CoA lyase: VPUCM_20549, VPUCM_21028.
- 7-Methyl-3-oxo-6-octenoyl-CoA <=> 5-Methylhex-4-enoyl-CoA + Acetyl-CoA. 7-Methyl-3-oxo-6-octenoyl-CoA + CoA <=> 5-Methylhex-4-enoyl-CoA + Acetyl-CoA (R08091, EC 2.3.1.16). Catalysed by acetyl-CoA acyltransferase: VPUCM_0028, VPUCM_2297.
- (2E)-5-Methylhexa-2,4-dienoyl-CoA <=> 3-Hydroxy-5-methylhex-4-enoyl-CoA. (2E)-5-Methylhexa-2,4-dienoyl-CoA + H2O <=> 3-Hydroxy-5-methylhex-4-enoyl-CoA (R08093, EC 4.2.1.17). Catalysed by 3-hydroxyacyl-CoA dehydrogenase / enoyl-CoA hydratase / 3-hydroxybutyryl-CoA epimerase: VPUCM_2296; 3-hydroxyacyl-CoA dehydrogenase / enoyl-CoA hydratase / 3-hydroxybutyryl-CoA epimerase / enoyl-CoA isomerase: VPUCM_0029.
- 3-Hydroxy-5-methylhex-4-enoyl-CoA <=> 5-Methyl-3-oxo-4-hexenoyl-CoA. 3-Hydroxy-5-methylhex-4-enoyl-CoA + NAD+ <=> 5-Methyl-3-oxo-4-hexenoyl-CoA + NADH + H+ (R08094, EC 1.1.1.35). Catalysed by 3-hydroxyacyl-CoA dehydrogenase / enoyl-CoA hydratase / 3-hydroxybutyryl-CoA epimerase: VPUCM_2296; 3-hydroxyacyl-CoA dehydrogenase / enoyl-CoA hydratase / 3-hydroxybutyryl-CoA epimerase / enoyl-CoA isomerase: VPUCM_0029.
- 5-Methyl-3-oxo-4-hexenoyl-CoA <=> 3-Methylcrotonyl-CoA. 5-Methyl-3-oxo-4-hexenoyl-CoA + CoA <=> 3-Methylcrotonyl-CoA + Acetyl-CoA (R08095, EC 2.3.1.16). Catalysed by acetyl-CoA acyltransferase: VPUCM_0028, VPUCM_2297.
- 2-Aminoethylphosphonate <=> Phosphonoacetaldehyde. 2-Aminoethylphosphonate + Pyruvate <=> Phosphonoacetaldehyde + L-Alanine (R04152, EC 2.6.1.37). Catalysed by 2-aminoethylphosphonate-pyruvate transaminase: VPUCM_20228.
- O-Phospho-L-serine <=> 3-Phosphonooxypyruvate. O-Phospho-L-serine + 2-Oxoglutarate <=> 3-Phosphonooxypyruvate + L-Glutamate (R04173, EC 2.6.1.52). Catalysed by phosphoserine aminotransferase: VPUCM_1971.
- 2,3,4,5-Tetrahydrodipicolinate <=> (2S,4S)-4-Hydroxy-2,3,4,5-tetrahydrodipicolinate. 2,3,4,5-Tetrahydrodipicolinate + NAD+ + H2O <=> (2S,4S)-4-Hydroxy-2,3,4,5-tetrahydrodipicolinate + NADH + H+ (R04198, EC 1.17.1.8). Catalysed by 4-hydroxy-tetrahydrodipicolinate reductase: VPUCM_0460.
- 2,3,4,5-Tetrahydrodipicolinate <=> (2S,4S)-4-Hydroxy-2,3,4,5-tetrahydrodipicolinate. 2,3,4,5-Tetrahydrodipicolinate + NADP+ + H2O <=> (2S,4S)-4-Hydroxy-2,3,4,5-tetrahydrodipicolinate + NADPH + H+ (R04199, EC 1.17.1.8). Catalysed by 4-hydroxy-tetrahydrodipicolinate reductase: VPUCM_0460.
- 2,3,4,5-Tetrahydrodipicolinate <=> N-Succinyl-2-L-amino-6-oxoheptanedioate. Succinyl-CoA + 2,3,4,5-Tetrahydrodipicolinate + H2O <=> CoA + N-Succinyl-2-L-amino-6-oxoheptanedioate (R04365, EC 2.3.1.117). Catalysed by 2,3,4,5-tetrahydropyridine-2,6-dicarboxylate N-succinyltransferase: VPUCM_0859.
- N-Succinyl-LL-2,6-diaminoheptanedioate <=> N-Succinyl-2-L-amino-6-oxoheptanedioate. N-Succinyl-LL-2,6-diaminoheptanedioate + 2-Oxoglutarate <=> N-Succinyl-2-L-amino-6-oxoheptanedioate + L-Glutamate (R04475, EC 2.6.1.17). Catalysed by acetylornithine/N-succinyldiaminopimelate aminotransferase: VPUCM_2896.
- trans-3-Chloro-2-propene-1-ol <=> trans-3-Chloroallyl aldehyde. trans-3-Chloro-2-propene-1-ol + NAD+ <=> trans-3-Chloroallyl aldehyde + NADH + H+ (R05233, EC 1.1.1.1). Catalysed by S-(hydroxymethyl)glutathione dehydrogenase / alcohol dehydrogenase: VPUCM_20065; acetaldehyde dehydrogenase / alcohol dehydrogenase: VPUCM_2224; alcohol dehydrogenase: VPUCM_21077.
- cis-3-Chloro-2-propene-1-ol <=> cis-3-Chloroallyl aldehyde. cis-3-Chloro-2-propene-1-ol + NAD+ <=> cis-3-Chloroallyl aldehyde + NADH + H+ (R05234, EC 1.1.1.1). Catalysed by S-(hydroxymethyl)glutathione dehydrogenase / alcohol dehydrogenase: VPUCM_20065; acetaldehyde dehydrogenase / alcohol dehydrogenase: VPUCM_2224; alcohol dehydrogenase: VPUCM_21077.
- Benzoylacetyl-CoA <=> Benzoyl-CoA. Benzoylacetyl-CoA + CoA <=> Benzoyl-CoA + Acetyl-CoA (R05506, EC 2.3.1.16). Catalysed by acetyl-CoA acyltransferase: VPUCM_0028, VPUCM_2297.
- 1-Hydroxymethylnaphthalene <=> 1-Naphthaldehyde. 1-Hydroxymethylnaphthalene + NAD+ <=> 1-Naphthaldehyde + NADH + H+ (R06917, EC 1.1.1.1). Catalysed by S-(hydroxymethyl)glutathione dehydrogenase / alcohol dehydrogenase: VPUCM_20065; acetaldehyde dehydrogenase / alcohol dehydrogenase: VPUCM_2224; alcohol dehydrogenase: VPUCM_21077.
- (2-Naphthyl)methanol <=> 2-Naphthaldehyde. (2-Naphthyl)methanol + NAD+ <=> 2-Naphthaldehyde + NADH + H+ (R06927, EC 1.1.1.1). Catalysed by S-(hydroxymethyl)glutathione dehydrogenase / alcohol dehydrogenase: VPUCM_20065; acetaldehyde dehydrogenase / alcohol dehydrogenase: VPUCM_2224; alcohol dehydrogenase: VPUCM_21077.
- Trinitrotoluene <=> 4-Hydroxylamino-2,6-dinitrotoluene. Trinitrotoluene + 2 NADPH + 2 H+ <=> 4-Hydroxylamino-2,6-dinitrotoluene + 2 NADP+ + H2O (R08014, EC 1.-.-.-). Catalysed by nitroreductase / dihydropteridine reductase: VPUCM_21415; N-ethylmaleimide reductase: VPUCM_20369, VPUCM_20674.
- Trinitrotoluene <=> 4-Hydroxylamino-2,6-dinitrotoluene. Trinitrotoluene + 2 NADH + 2 H+ <=> 4-Hydroxylamino-2,6-dinitrotoluene + 2 NAD+ + H2O (R08017, EC 1.-.-.-). Catalysed by nitroreductase / dihydropteridine reductase: VPUCM_21415; N-ethylmaleimide reductase: VPUCM_20369, VPUCM_20674.
- Trinitrotoluene <=> 2-Hydroxylamino-4,6-dinitrotoluene. Trinitrotoluene + 2 NADH + 2 H+ <=> 2-Hydroxylamino-4,6-dinitrotoluene + 2 NAD+ + H2O (R08042, EC 1.-.-.-). Catalysed by nitroreductase / dihydropteridine reductase: VPUCM_21415; N-ethylmaleimide reductase: VPUCM_20369, VPUCM_20674.
- 3,24-Dioxocholest-4-en-26-oyl-CoA <=> 3-Oxochol-4-en-24-oyl-CoA. 3,24-Dioxocholest-4-en-26-oyl-CoA + CoA <=> 3-Oxochol-4-en-24-oyl-CoA + Propanoyl-CoA (R13467, EC 2.3.1.16). Catalysed by acetyl-CoA acyltransferase: VPUCM_0028, VPUCM_2297.
- 3,22-Dioxochol-4-en-24-oyl-CoA <=> 3-Oxopregnene-20-carboxyl-CoA. 3,22-Dioxochol-4-en-24-oyl-CoA + CoA <=> 3-Oxopregnene-20-carboxyl-CoA + Acetyl-CoA (R13471, EC 2.3.1.16). Catalysed by acetyl-CoA acyltransferase: VPUCM_0028, VPUCM_2297.
- 3-[(3aS,4S,5R,7aS)-5-Hydroxy-7a-methyl-1-oxooctahydro-1H-inden-4-yl]-3-oxopropanoyl-CoA <=> (3aS,4S,5R,7aS)-5-Hydroxy-7a-methyl-1-oxooctahydro-1H-indene-4-carboxyl-CoA + Acetyl-CoA. 3-[(3aS,4S,5R,7aS)-5-Hydroxy-7a-methyl-1-oxooctahydro-1H-inden-4-yl]-3-oxopropanoyl-CoA + CoA <=> (3aS,4S,5R,7aS)-5-Hydroxy-7a-methyl-1-oxooctahydro-1H-indene-4-carboxyl-CoA + Acetyl-CoA (R13479, EC 2.3.1.16). Catalysed by acetyl-CoA acyltransferase: VPUCM_0028, VPUCM_2297.
- 9-Carboxy-6-methyl-3,7-dioxononanoyl-CoA <=> 7-Carboxy-4-methyl-5-oxoheptanoyl-CoA. 9-Carboxy-6-methyl-3,7-dioxononanoyl-CoA + CoA <=> 7-Carboxy-4-methyl-5-oxoheptanoyl-CoA + Acetyl-CoA (R13483, EC 2.3.1.16). Catalysed by acetyl-CoA acyltransferase: VPUCM_0028, VPUCM_2297.

[Other genes on the map]
- VPUCM_2054: Cytochrome c-type protein NapC [K03532]
- VPUCM_2178: Chaperone protein TorD [K03533]
- VPUCM_0586: Ferredoxin, 2Fe-2S [K04755]
- VPUCM_20122: Cytochrome c-type protein TorY [K07821]
- VPUCM_20073: Pectin degradation protein KdgF [K26933; EC 4.2.99.25]

[Modules complete in this genome]
- Ectoine biosynthesis, aspartate => ectoine (M00033)
- Pentose phosphate pathway (Pentose phosphate cycle) (M00004)
- Pentose phosphate pathway, oxidative phase, glucose-6P => ribulose-5P (M00006)
- Pentose phosphate pathway, non-oxidative phase, fructose-6P => ribose-5P (M00007)
- Entner-Doudoroff pathway, glucose-6P => glyceraldehyde-3P + pyruvate (M00008)
- Assimilatory sulfate reduction, sulfate => H2S (M00176)
- Dissimilatory nitrate reduction, nitrate => ammonia (M00530)
- Phosphate acetyltransferase-acetate kinase pathway, acetyl-CoA => acetate (M00579)
- CAM (Crassulacean acid metabolism), dark (M00168)
- Methylcitrate cycle (M00982)
